Skeletal Muscle ['T1(81414)'] (ACabbia/tissueModels-distance): NAD Metabolism
Organism: an organism or community that the file does not name
11 reactions and 10 genes.
The model file names no subsystems; reactions are grouped by the subsystem or pathway that their identifiers have in BiGG, VMH, KEGG or MetaCyc, so a group may be only a fragment of its pathway.

reaction | equation | compartment | EC | gene rule | PMID
NAD nucleosidase,extracellular | H2O + NAD(1-) => ADP-D-ribose(2-) + H+ + nicotinamide | extracellular space | 3.2.2.5, 3.2.2.6, 3.5.1.- | HGNC:1667 | -
NADP nucleosidase,extracellular | H2O + NADP(3-) => ADP-D-ribose 2'-phosphate(4-) + H+ + nicotinamide | extracellular space | 3.2.2.6 | HGNC:1667 | -
purine-nucleoside phosphorylase | phosphate + N-ribosylnicotinamide <=> H+ + nicotinamide + alpha-D-ribose 1-phosphate(2-) | cytoplasm | 2.4.2, 2.4.2.1 | HGNC:7892 | -
NMN synthetase | H+ + nicotinamide + 5-O-phosphonato-alpha-D-ribofuranosyl diphosphate(5-) => NMN(-) + diphosphate(3-) | cytoplasm | 2.4.2.12 | HGNC:30092 | -
Nicotinamide-D-ribonucleotide amidohydrolase Nicotinate and nicotinamide metabolism EC:3.5.1.42 | H2O + NMN(-) <=> ammonium + nicotinate D-ribonucleotide(2-) | cytoplasm | - | - | -
Nicotinate D-ribonucleotide phosphohydrolase | H2O + nicotinate D-ribonucleotide(2-) => D-ribosylnicotinate + phosphate | cytoplasm | 3.1.3.-, 3.1.3.5 | HGNC:17144 or HGNC:17818 or HGNC:17820 or HGNC:8021 or HGNC:8022 | -
Nicotinate D-ribonucleotide synthase (ATP) | ATP(4-) + D-ribosylnicotinate => ADP(3-) + H+ + nicotinate D-ribonucleotide(2-) | cytoplasm | 2.7.1.173 | - | -
Deamino-NAD+ nucleotidohydrolase Nicotinate and nicotinamide metabolism EC:3.6.1.9 | deamido-NAD(+) + H2O <=> AMP(2-) + 2 H+ + nicotinate D-ribonucleotide(2-) | cytoplasm | - | - | -
Nicotinamide N-methyltransferase | S-adenosyl-L-methionine + nicotinamide => 1-methylnicotinamide + S-adenosyl-L-homocysteine | cytoplasm | 2.1.1.1 | HGNC:7861 | -
nucleotide phosphatase | H+ + nicotinic acid + alpha-D-ribose 1-phosphate(2-) => D-ribosylnicotinate + phosphate | cytoplasm | 2.4.2.1 | HGNC:7892 | -
NAD(P) transhydrogenase | H+ [cytoplasm] + NADH(2-) [mitochondrion] + NADP(3-) [mitochondrion] => H+ [mitochondrion] + NAD(1-) [mitochondrion] + NADPH(4-) [mitochondrion] | several | 1.6.1.2, 1.6.1.5 | HGNC:7863 | -